Pathway: Biosynthesis of secondary metabolites - Mesomycoplasma hyopneumoniae 168-L
KEGG pathway mhyl01110
Organism: Mesomycoplasma hyopneumoniae 168-L (Prokaryotes > Bacteria > Mycoplasmatota > Mesomycoplasma)
Genes are placed on KEGG's reference pathway by orthology. The organism may not use every step.
Class: Pathway map

[Reactions]
  Glycine <=> L-Serine. 5,10-Methylenetetrahydrofolate + Glycine + H2O <=> Tetrahydrofolate + L-Serine (R00945, EC 2.1.2.1). Catalysed by glycine hydroxymethyltransferase: MHP168L_243.
  Glycine <=> Ammonia. Glycine + Tetrahydrofolate + NAD+ <=> 5,10-Methylenetetrahydrofolate + Ammonia + CO2 + NADH + H+ (R01221, EC 1.4.1.27). Catalysed by dihydrolipoyl dehydrogenase: MHP168L_514, MHP168L_578.
  Riboflavin <=> FMN. ATP + Riboflavin <=> ADP + FMN (R00549, EC 2.7.1.26). Catalysed by riboflavin kinase / FMN adenylyltransferase: MHP168L_300.
  FMN <=> FAD. ATP + FMN <=> Diphosphate + FAD (R00161, EC 2.7.7.2). Catalysed by riboflavin kinase / FMN adenylyltransferase: MHP168L_300.
  D-Fructose 6-phosphate <=> D-Mannose 6-phosphate. D-Mannose 6-phosphate <=> D-Fructose 6-phosphate (R00772, EC 5.3.1.8). Catalysed by mannose-6-phosphate isomerase: MHP168L_502.
  L-Methionine <=> S-Adenosyl-L-methionine. Orthophosphate + Diphosphate + S-Adenosyl-L-methionine <=> ATP + L-Methionine + H2O (R00177, EC 2.5.1.6). Catalysed by S-adenosylmethionine synthetase: MHP168L_461.
  Pyruvate <=> Phosphoenolpyruvate. ATP + Pyruvate <=> ADP + Phosphoenolpyruvate (R00200, EC 2.7.1.40). Catalysed by pyruvate kinase: MHP168L_177.
  Pyruvate <=> Acetyl-CoA. Pyruvate + CoA + NAD+ <=> Acetyl-CoA + CO2 + NADH + H+ (R00209, EC 1.2.1.104). Catalysed by pyruvate dehydrogenase E1 component subunit alpha: MHP168L_186; pyruvate dehydrogenase E1 component subunit beta: MHP168L_185; dihydrolipoyl dehydrogenase: MHP168L_514, MHP168L_578; pyruvate dehydrogenase E2 component (dihydrolipoyllysine-residue acetyltransferase): MHP168L_513.
  2-Oxoglutarate <=> Succinyl-CoA. 2-Oxoglutarate + CoA + NAD+ <=> Succinyl-CoA + CO2 + NADH + H+ (R08549, EC 1.2.1.105). Catalysed by dihydrolipoyl dehydrogenase: MHP168L_514, MHP168L_578.
  3-Phospho-D-glycerate <=> 3-Phospho-D-glyceroyl phosphate. ATP + 3-Phospho-D-glycerate <=> ADP + 3-Phospho-D-glyceroyl phosphate (R01512, EC 2.7.2.3). Catalysed by phosphoglycerate kinase: MHP168L_500.
  2-Phospho-D-glycerate <=> Phosphoenolpyruvate. 2-Phospho-D-glycerate <=> Phosphoenolpyruvate + H2O (R00658, EC 4.2.1.11). Catalysed by enolase 1/2/3: MHP168L_271.
  2-Phospho-D-glycerate <=> 3-Phospho-D-glycerate (R01518, EC 5.4.2.12). Catalysed by 2,3-bisphosphoglycerate-independent phosphoglycerate mutase: MHP168L_603.
  ATP + Glycerol <=> ADP + sn-Glycerol 3-phosphate (R00847, EC 2.7.1.30). Catalysed by glycerol kinase: MHP168L_385.
  Phosphatidate <=> CDP-diacylglycerol. CTP + Phosphatidate <=> Diphosphate + CDP-diacylglycerol (R01799, EC 2.7.7.41). Catalysed by phosphatidate cytidylyltransferase: MHP168L_544.
  Phosphatidate <=> 1-Acyl-sn-glycerol 3-phosphate. Phosphatidate + CoA <=> 1-Acyl-sn-glycerol 3-phosphate + Acyl-CoA (R02241, EC 2.3.1.51). Catalysed by 1-acyl-sn-glycerol-3-phosphate acyltransferase: MHP168L_640.
  sn-Glycerol 3-phosphate <=> Glycerone phosphate. sn-Glycerol 3-phosphate + FAD <=> Glycerone phosphate + FADH2 (R00848, EC 1.1.5.3). Catalysed by glycerol-3-phosphate dehydrogenase: MHP168L_596.
  D-Ribulose 5-phosphate <=> D-Xylulose 5-phosphate (R01529, EC 5.1.3.1). Catalysed by ribulose-phosphate 3-epimerase: MHP168L_152.
  D-Fructose 6-phosphate <=> D-Fructose 1,6-bisphosphate. ATP + D-Fructose 6-phosphate <=> ADP + D-Fructose 1,6-bisphosphate (R00756, EC 2.7.1.11). Catalysed by 6-phosphofructokinase 1: MHP168L_191.
  D-Fructose 1,6-bisphosphate <=> Glycerone phosphate + D-Glyceraldehyde 3-phosphate (R01068, EC 4.1.2.13). Catalysed by fructose-bisphosphate aldolase, class II: MHP168L_014, MHP168L_581.
  D-Glyceraldehyde 3-phosphate <=> Glycerone phosphate (R01015, EC 5.3.1.1). Catalysed by triosephosphate isomerase (TIM): MHP168L_106.
  D-Glyceraldehyde 3-phosphate <=> 3-Phospho-D-glyceroyl phosphate. D-Glyceraldehyde 3-phosphate + Orthophosphate + NAD+ <=> 3-Phospho-D-glyceroyl phosphate + NADH + H+ (R01061, EC 1.2.1.12). Catalysed by glyceraldehyde 3-phosphate dehydrogenase (phosphorylating): MHP168L_032.
  D-Glyceraldehyde 3-phosphate + D-Fructose 6-phosphate <=> D-Erythrose 4-phosphate + D-Xylulose 5-phosphate. D-Fructose 6-phosphate + D-Glyceraldehyde 3-phosphate <=> D-Erythrose 4-phosphate + D-Xylulose 5-phosphate (R01067, EC 2.2.1.1). Catalysed by transketolase: MHP168L_438.
  D-Glyceraldehyde 3-phosphate + Sedoheptulose 7-phosphate <=> D-Xylulose 5-phosphate + D-Ribose 5-phosphate. Sedoheptulose 7-phosphate + D-Glyceraldehyde 3-phosphate <=> D-Ribose 5-phosphate + D-Xylulose 5-phosphate (R01641, EC 2.2.1.1). Catalysed by transketolase: MHP168L_438.
  D-Ribose 5-phosphate <=> 5-Phospho-alpha-D-ribose 1-diphosphate. ATP + D-Ribose 5-phosphate <=> AMP + 5-Phospho-alpha-D-ribose 1-diphosphate (R01049, EC 2.7.6.1). Catalysed by ribose-phosphate pyrophosphokinase: MHP168L_664.
  D-Ribose 5-phosphate <=> D-Ribulose 5-phosphate (R01056, EC 5.3.1.6). Catalysed by ribose 5-phosphate isomerase B: MHP168L_586.
  2-Oxoadipate <=> Glutaryl-CoA. 2-Oxoadipate + CoA + NAD+ <=> Glutaryl-CoA + CO2 + NADH + H+ (R01933, EC 1.2.1.-). Catalysed by dihydrolipoyl dehydrogenase: MHP168L_514, MHP168L_578.
  alpha-D-Glucose 6-phosphate <=> beta-D-Glucose 6-phosphate (R02739, EC 5.3.1.9). Catalysed by glucose-6-phosphate isomerase: MHP168L_542.
  alpha-D-Glucose 6-phosphate <=> beta-D-Fructose 6-phosphate (R02740, EC 5.3.1.9). Catalysed by glucose-6-phosphate isomerase: MHP168L_542.
  alpha-D-Glucose 6-phosphate <=> D-Fructose 6-phosphate (R13199, EC 5.3.1.9). Catalysed by glucose-6-phosphate isomerase: MHP168L_542.
  D-Glucose 6-phosphate <=> D-Glucose. ATP + D-Glucose <=> ADP + D-Glucose 6-phosphate (R00299, EC 2.7.1.2). Catalysed by glucokinase: MHP168L_526.
  D-Glucose 6-phosphate <=> D-Fructose 6-phosphate (R00771, EC 5.3.1.9). Catalysed by glucose-6-phosphate isomerase: MHP168L_542.
  myo-Inositol <=> 2,4,6/3,5-Pentahydroxycyclohexanone. myo-Inositol + NAD+ <=> 2,4,6/3,5-Pentahydroxycyclohexanone + NADH + H+ (R01183, EC 1.1.1.18). Catalysed by myo-inositol 2-dehydrogenase / D-chiro-inositol 1-dehydrogenase: MHP168L_247, MHP168L_253.
  Starch <=> D-Glucose 1-phosphate. Starch + Orthophosphate <=> Amylose + D-Glucose 1-phosphate (R02111, EC 2.4.1.1). Catalysed by pullulanase: MHP168L_595.
  Aminofructose 6-phosphate <=> Iminoerythrose 4-phosphate. Aminofructose 6-phosphate + D-Ribose 5-phosphate <=> Iminoerythrose 4-phosphate + Sedoheptulose 7-phosphate (R06590, EC 2.2.1.1). Catalysed by transketolase: MHP168L_438.
  AMP <=> ADP. ATP + AMP <=> 2 ADP (R00127, EC 2.7.4.3). Catalysed by adenylate kinase: MHP168L_129.
  Xanthosine 5'-phosphate <=> Xanthine. Xanthosine 5'-phosphate + Diphosphate <=> Xanthine + 5-Phospho-alpha-D-ribose 1-diphosphate (R02142, EC 2.4.2.8). Catalysed by hypoxanthine phosphoribosyltransferase: MHP168L_283.
  Xanthosine <=> Xanthine. Xanthosine + Orthophosphate <=> Xanthine + alpha-D-Ribose 1-phosphate (R02297, EC 2.4.2.1). Catalysed by purine-nucleoside phosphorylase: MHP168L_087.
  (S)-Lactate <=> Pyruvate. (S)-Lactate + NAD+ <=> Pyruvate + NADH + H+ (R00703, EC 1.1.1.27). Catalysed by L-lactate dehydrogenase: MHP168L_167, MHP168L_481.
  beta-D-Glucose <=> beta-D-Glucose 6-phosphate. ATP + beta-D-Glucose <=> ADP + beta-D-Glucose 6-phosphate (R01600, EC 2.7.1.2). Catalysed by glucokinase: MHP168L_526.
  alpha-D-Glucose <=> alpha-D-Glucose 6-phosphate. ATP + alpha-D-Glucose <=> ADP + alpha-D-Glucose 6-phosphate (R01786, EC 2.7.1.2). Catalysed by glucokinase: MHP168L_526.
  Enzyme N6-(dihydrolipoyl)lysine + NAD+ <=> Enzyme N6-(lipoyl)lysine + NADH + H+ (R07618, EC 1.8.1.4). Catalysed by dihydrolipoyl dehydrogenase: MHP168L_514, MHP168L_578.
